Methionine Metabolism in an organism or community that the file does not name
Subsystem of SRR9220106.asm1 (Gibbons-Lab/2021_microbiome_course_data), a genome-scale metabolic model of an organism or community that the file does not name. It holds 33 reactions and 30 genes.
The model file names no subsystems; reactions are grouped by the subsystem or pathway that their identifiers have in BiGG, VMH, KEGG or MetaCyc, so a group may be only a fragment of its pathway.

- 1,2-Dihydroxy-5-(methylthio)pent-1-en-3-one + O2 => 4-Methylthio-2-oxobutanoate + Formate + H+ in the cytosol. Acireductone dioxygenase (EC 1.13.11.54), no gene assigned.
- 4-Methylthio-2-oxobutanoate + L-Glutamate <=> 2-Oxoglutarate + H+ + L-Methionine in the cytosol. Methionine transaminase (EC 2.6.1.5, 2.6.1.57), encoded by k141_217_248 or k141_497_68.
- ATP + H2O + L-Methionine => S-Adenosyl-L-methionine + Phosphate + Diphosphate in the cytosol. Methionine adenosyltransferase (EC 2.5.1.6), encoded by k141_234_338 or k141_475_4 or (k141_325_2 and k141_475_4).
- S-Adenosyl-L-methionine + Cytosine <=> 5-Methylcytosine + S-Adenosyl-L-homocysteine + H+ in the cytosol. Cytosine 5 methyltransferase (EC 2.1.1.37), encoded by k141_590_262.
- S-Adenosyl-L-homocysteine + H2O => Adenine + S-Ribosyl-L-homocysteine in the cytosol. S-adenosylhomocysteine nucleosidase (EC 3.2.2.9), encoded by k141_183_33 or k141_183_34.
- S-Ribosyl-L-homocysteine => 4,5-dihydroxy-2,3-pentanedione + L-Homocysteine in the cytosol. S-ribosylhomocysteine cleavage enzyme (EC 4.4.1.21), encoded by k141_477_135.
- ATP + 4,5-dihydroxy-2,3-pentanedione => ADP + (4S)-4-hydroxy-5-phosphonooxypentane-2,3-dione + H+ in the cytosol. Autoinducer-2 kinase, encoded by k141_395_170.
- (4S)-4-hydroxy-5-phosphonooxypentane-2,3-dione => 3-hydroxy-5-phosphonooxypentane-2,4-dione in the cytosol. Phospho-AI-2 isomerase, encoded by k141_395_163.
- CoA + 3-hydroxy-5-phosphonooxypentane-2,4-dione => Acetyl-CoA + Dihydroxyacetone phosphate in the cytosol. 3-hydroxy-2,4-pentadione 5-phosphate thiolase, encoded by k141_395_164.
- Acetyl-CoA + L-Homoserine => O Acetyl L homoserine + CoA in the cytosol. Homoserine O trans acetylase (EC 2.3.1.31), encoded by k141_217_322 or k141_234_258.
- O Acetyl L homoserine + Methanethiol => Acetate + H+ + L-Methionine in the cytosol. O acetylhomoserine  thiol  lyase (EC 2.5.1.49), encoded by k141_527_50.
- O Acetyl L homoserine + L-Cysteine <=> Acetate + L-Cystathionine + H+ in the cytosol. Metb1 (rev) (EC 2.5.1.48), encoded by k141_503_3 or k141_599_90.
- L-Cystathionine + H2O => 2-Oxobutanoate + L-Cysteine + Ammonium in the cytosol. Cystathionine g lyase (EC 4.4.1.1), encoded by k141_234_258 or k141_599_90.
- L-Cysteine + O-Succinyl-L-homoserine => L-Cystathionine + H+ + Succinate in the cytosol. O-succinylhomoserine lyase (L-cysteine) (EC 2.5.1.48), encoded by k141_503_3 or k141_599_90.
- L-Cystathionine + H2O => L-Homocysteine + Ammonium + Pyruvate in the cytosol. Cystathionine b-lyase (EC 4.4.1.8), encoded by k141_234_258 or k141_395_86 or k141_599_90 or k141_82_4.
- S-Adenosyl-L-homocysteine + H2O <=> Adenosine + L-Homocysteine in the cytosol. Adenosylhomocysteinase (EC 3.3.1.1), encoded by k141_183_34.
- L-Homocysteine + L-Serine => L-Cystathionine + H2O in the cytosol. Cystathionine beta synthase (EC 4.2.1.22), encoded by k141_527_50.
- S-Adenosyl-L-methionine + L-Homocysteine => S-Adenosyl-L-homocysteine + H+ + L-Methionine in the cytosol. Homocysteine S-methyltransferase (EC 2.1.1.10), encoded by k141_183_109 or k141_217_315.
- H2O + L-Methionine => 2-Oxobutanoate + Methanethiol + Ammonium in the cytosol. Methionine g lyase (EC 4.4.1.11), encoded by k141_599_90.
- Hydrogen peroxide + L-Methionine => H2O + L-methionine-R-sulfoxide in the cytosol. Methionine oxidation 2 (spontaneous), spontaneous (no gene).
- L-methionine-R-sulfoxide + Reduced thioredoxin => H2O + L-Methionine + Oxidized thioredoxin in the cytosol. L-methionine-R-sulfoxide reductase (EC 1.8.4.14), encoded by k141_180_68 or k141_217_63 or k141_527_214 or k141_590_75 or (k141_180_68 and k141_217_63) or (k141_180_68 and k141_590_128) or (k141_180_68 and k141_590_75) or (k141_217_63 and k141_441_244) or (k141_217_63 and k141_527_214) or (k141_441_244 and k141_590_128) or (k141_527_214 and k141_590_128) or (k141_527_214 and k141_590_75).
- L-Homocysteine + 5 Methyltetrahydropteroyltri L glutamate C25H36N8O12 <=> Tetrahydropteroyltri L glutamate C24H34N8O12 + L-Methionine in the cytosol. MS_1, encoded by k141_527_183.
- L-Homocysteine + S-Methyl-L-methionine => H+ + 2 L-Methionine in the cytosol. Homocysteine Methyltransferase (EC 2.1.1.10), no gene assigned.
- 5-Methyltetrahydrofolate + L-Homocysteine => H+ + L-Methionine + 5,6,7,8-Tetrahydrofolate in the cytosol. Methionine synthase (EC 2.1.1.13), encoded by k141_180_20 or k141_217_315 or (k141_180_20 and k141_217_315).
- L-Homocysteine + 5 Methyltetrahydropteroyltri L glutamate C25H36N8O12 => Tetrahydropteroyltri L glutamate C24H34N8O12 + L-Methionine in the cytosol. 5 methyltetrahydropteroyltriglutamate homocysteine S methyltransferase (EC 2.1.1.14), encoded by k141_180_20.
- Hydrogen sulfide + O-Succinyl-L-homoserine <=> L-Homocysteine + Succinate + H+ in the cytosol. O succinylhomoserine lyase  H2S (EC 2.5.1.-, 2.5.1.48), encoded by k141_503_3 or k141_599_90.
- Hydrogen sulfide + O-Succinyl-L-homoserine <=> H+ + L-Homocysteine + Succinate in the cytosol. O-succinylhomoserine lyase (H2S) (EC 2.5.1.-, 2.5.1.48), encoded by k141_234_258 or k141_503_3 or k141_599_90.
- O Acetyl L homoserine + Hydrogen sulfide => Acetate + H+ + L-Homocysteine in the cytosol. O acetylhomoserine  thiol  lyase (EC 2.5.1.49), encoded by k141_234_258 or k141_599_90.
- 4,5-dihydroxy-2,3-pentanedione => (2R,4S)-2-methyl-2,4-dihydroxydihydrofuran-3-one in the cytosol. 4,5-dihydroxy-2,3-pentanedione cyclization (spontaneous), spontaneous (no gene).
- H2O + (2R,4S)-2-methyl-2,4-dihydroxydihydrofuran-3-one => (2R,4S)-2-methyl-2,3,3,4-tetrahydroxytetrahydrofuran in the cytosol. (2R,4S)-2-methyl-2,3,3,4-tetrahydroxytetrahydrofuran synthesis (spontaneous), spontaneous (no gene).
- L-Homoserine + Succinyl-CoA => CoA + O-Succinyl-L-homoserine in the cytosol. Homoserine O-succinyltransferase (EC 2.3.1.46), encoded by k141_217_322.
- H2O + O-Succinyl-L-homoserine => 2-Oxobutanoate + H+ + Ammonium + Succinate in the cytosol. O succinylhomoserine lyase  elimination   reversible (EC 2.5.1.48, 4.2.99.9), encoded by k141_503_3 or k141_599_90.
- L-Methionine Sulfoxide + Reduced thioredoxin => H2O + L-Methionine + Oxidized thioredoxin in the cytosol. L-methionine-S-oxide reductase (EC 1.8.4.13, 1.8.4.14), encoded by k141_217_63 or (k141_180_68 and k141_217_63) or (k141_180_68 and k141_440_8) or (k141_180_68 and k141_590_128) or (k141_217_63 and k141_441_244) or (k141_217_63 and k141_527_214) or (k141_440_8 and k141_527_214) or (k141_441_244 and k141_590_128) or (k141_527_214 and k141_590_128).